One subsystem of 16bestgem Ectocarpus sp7, a genome-scale metabolic model of Ectocarpus: 4 reactions and 45 genes.

reaction | equation | compartment | EC | gene rule | PMID
phytol dehydrogenase | phytol + NAD+ → phytenal + NADH + H+ | cytosol | - | (Ec_16_001960_1 and Ec_16_001960_2) or (Ec_19_005190_1) or (Ec_03_002970_1) or (Ec_19_005210_1) or (Ec_00_003330_1) or (Ec_19_005190_1 and Ec_19_005210_1) or (Ec_18_003270_1) | -
aldehyde dehydrogenase (NAD+) | phytenal + NAD+ + H2O → phytenate + NADH + 2 H+ | cytosol | - | (Ec_20_003790_1 and Ec_26_000920_1) or (Ec_11_002450_1) or (Ec_25_002580_1) or (Ec_10_006070_1) or (Ec_19_004560_1 and Ec_19_004560_2 and Ec_23_003910_1) or (Ec_12_008390_1) or (Ec_19_004560_1 and Ec_19_004560_2) or (Ec_20_003790_1) or (Ec_26_000920_1) or (Ec_23_003910_1) or (Ec_20_001280_1) or (Ec_01_003210_1) or (Ec_06_003440_1) or (Ec_00_005920_1) | -
phytenoyl-CoA synthetase | phytenate + ATP + CoA → phytenoyl-CoA + AMP + diphosphate | cytosol | - | (Ec_11_002500_1) or (Ec_01_001560_1) or (Ec_03_003740_1 and Ec_00_002940_1 and Ec_03_003740_2) or (Ec_00_002470_1 and Ec_20_004610_1) or (Ec_02_006430_1) or (Ec_12_008720_1) or (Ec_03_003740_1 and Ec_03_003740_2) or (Ec_10_001480_1) or (Ec_00_002940_1) or (Ec_21_004500_1) or (Ec_03_003710_1 and Ec_03_003740_1 and Ec_00_002940_1 and Ec_03_003740_2) or (Ec_03_003710_1) or (Ec_26_002720_1) or (Ec_02_001620_1) or (Ec_00_002470_1) | -
RXN66-482 | phytenoyl-CoA + NADPH + H+ → phytanoyl-CoA + NADP+ | cytosol | - | (Ec_07_005200_1) or (Ec_07_001420_1) or (Ec_23_003400_1 and Ec_00_002510_1) or (Ec_14_003850_1) or (Ec_12_008460_1) or (Ec_16_003950_1) or (Ec_04_004930_1) or (Ec_20_003750_3 and Ec_10_001610_1 and Ec_20_003750_1) | -

Subsystem: phytol degradation